One subsystem of 1196189.3 (emmamglass/PATHGENN), a genome-scale metabolic model of Listeria monocytogenes serotype 1/2a str. 10-1046: 23 reactions and 33 genes.
The model file names no subsystems; reactions are grouped by the subsystem or pathway that their identifiers have in BiGG, VMH, KEGG or MetaCyc, so a group may be only a fragment of its pathway.
The model names genes by KEGG entries, such as obj:EIO64_02585. These are probably homologs, not this organism's own genes.

- phosphoserine + H2O → L-Serine + Phosphate in the cytosol. L-O-Phosphoserine phosphohydrolase (EC 3.1.3.3), encoded by obj:EIO64_02585 or paee:R70331_02005 or bsy:I653_06750 or fpl:Ferp_0598.
- L-Serine + Tetrahydrofolate ⇌ H2O + Glycine + 5-10-Methylenetetrahydrofolate in the cytosol. 5,10-Methylenetetrahydrofolate:glycine hydroxymethyltransferase (EC 2.1.2.1), encoded by rgl:CS053_14505 or lmo:lmo2539.
- L-Allothreonine ⇌ Glycine + Acetaldehyde in the cytosol. Rxn0-5234.M.Chlamyexp.L-Allo-Threonine (EC 4.1.2.48, 4.1.2.49, 4.1.2.5), encoded by lcp:LC55x_3629.
- L-Threonine ⇌ Glycine + Acetaldehyde in the cytosol. Threonine Aldolase (EC 4.1.2.5), encoded by lcp:LC55x_3629.
- Glycine + H+ + Lipoylprotein ⇌ S-Aminomethyldihydrolipoylprotein + CO2 in the cytosol. Glycine-Cleavage Complex (Lipoylprotein), Mitochondrial (EC 1.4.4.2), encoded by lmn:LM5578_1488 or lmo:lmo1350.
- Tetrahydrofolate + S-Aminomethyldihydrolipoylprotein ⇌ NH3 + 5-10-Methylenetetrahydrofolate + Dihydrolipolprotein in the cytosol. S-Aminomethyldihydrolipoylprotein:(6S)-Tetrahydrofolate Aminomethyltransferase (Ammonia-Forming) (EC 2.1.2.10), encoded by lmt:LMRG_00798.
- Dihydrolipolprotein + NAD ⇌ Lipoylprotein + NADH + H+ in the cytosol. dihydrolipoylprotein:NAD+ oxidoreductase (EC 1.8.1.4), encoded by lmo:lmo1055 or lmn:LM5578_1511.
- L-Serine → NH3 + Pyruvate in the cytosol. L-Serine Ammonia-Lyase (EC 4.2.1.13, 4.3.1.17, 4.3.1.19), encoded by lmn:LM5578_2014 or lmr:LMR479A_2101 or lmr:LMR479A_1923.
- L-Serine + Indoleglycerol phosphate ⇌ H2O + L-Tryptophan + Glyceraldehyde3-phosphate in the cytosol. Tryptophan Synthase (EC 4.2.1.20), encoded by lmo:lmo1627 or lmo:lmo1628.
- Creatine + H2O → Urea + Sarcosine in the cytosol. Creatine amidinohydrolase (EC 3.5.3.3), encoded by sace:GIY23_15095 or mamo:A6B35_32655.
- 3-Phosphoglycerate + NAD ⇌ 3-Phosphonooxypyruvate + NADH + H+ in the cytosol. Phosphoglycerate Dehydrogenase (EC 1.1.1.95), encoded by lmo:lmo2824.
- 2-Oxoglutarate + phosphoserine ⇌ L-Glutamate + 3-Phosphonooxypyruvate in the cytosol. 3Php Transaminase (EC 2.6.1.52), encoded by lmn:LM5578_0032.
- (2S)-2-acetamido-4-aminobutanoate + H2O ⇌ L-2,4-Diaminobutyrate + Acetate in the cytosol. N2-acetyl-L-2,4-diaminobutanoate amidohydrolase (EC 3.5.1.-, 3.5.1.125), encoded by daa:AKL17_0185.
- NAD + Glycerate ⇌ Hydroxypyruvate + NADH + H+ in the cytosol. D-Glycerate Dehydrogenase (EC 1.1.1.26, 1.1.1.29, 1.1.1.81), encoded by kro:BVG79_p1000110 or lmn:LM5578_2936.
- NAD + L-Homoserine ⇌ NADH + H+ + L-Aspartate4-semialdehyde in the cytosol. Homoserine Dehydrogenase (EC 1.1.1.3), encoded by lmn:LM5578_2742.
- 4-Phospho-L-aspartate + NADPH + H+ ⇌ L-Aspartate4-semialdehyde + NADP + Phosphate in the cytosol. Aspartate-Semialdehyde Dehydrogenase (EC 1.2.1.11), encoded by kci:CKCE_0405 or lmn:LM5578_1578.
- NADP + L-Homoserine ⇌ NADPH + H+ + L-Aspartate4-semialdehyde in the cytosol. Homoserine Dehydrogenase (EC 1.1.1.3), encoded by lmn:LM5578_2742.
- ATP + L-Aspartate ⇌ ADP + 4-Phospho-L-aspartate in the cytosol. Aspartate Kinase (EC 2.7.2.4), encoded by lmo:lmo1235 or lmn:LM5578_1577 or lmn:LM5578_2573.
- Betaine aldehyde + H2O + NAD ⇌ BET + NADH + 2 H+ in the cytosol. Betaine-Aldehyde Dehydrogenase (EC 1.2.1.8), encoded by apra:G3A50_06285.
- H2O + NADP + Betaine aldehyde ⇌ NADPH + 2 H+ + BET in the cytosol. P-Cumic Alcohol:Nadp+ Oxidoreductase (EC 1.2.1.8), encoded by apra:G3A50_06285.
- ATP + L-Homoserine → ADP + H+ + O-Phospho-L-homoserine in the cytosol. ATP:L-homoserine O-phosphotransferase (EC 2.7.1.39), encoded by lmn:LM5578_2740.
- O-Phospho-L-homoserine + H2O → Phosphate + L-Threonine in the cytosol. O-Phospho-L-homoserine phospho-lyase (adding water) (EC 4.2.3.1, 4.2.99.2), encoded by lmn:LM5578_2741.
- L-Threonine → NH3 + 2-Oxobutyrate in the cytosol. L-serine dehydratase (EC 4.3.1.19), encoded by lmr:LMR479A_2101.

Subsystem: Glycine, serine and threonine metabolism